One subsystem of output_orthofinder_from_HS (PaulineGHG/aucomana), a genome-scale metabolic model of an organism or community that the file does not name: 10 reactions and 5 genes.

- a tRNA precursor with a 5' extension and a short 3' extension + H2O -> a tRNA precursor with a short 3' extension + a tRNA fragment in the cytosol. ribonuclease P protein component, encoded by EC042_4060.
- a tRNA precursor with a short 3' extension + phosphate -> an uncharged tRNA + a ribonucleoside diphosphate in the cytosol. ribonuclease PH, encoded by EC042_3949.
- a tRNA precursor with a short 3' extension -> an uncharged tRNA + a nucleoside 5'-monophosphate in the cytosol. ribonuclease D, encoded by EC042_1969.
- a tRNA precursor with a 5' extension and a long 3' trailer + H2O -> a tRNA precursor with a 5' extension + a ribonucleoside 5'-monophosphate in the cytosol. exoribonuclease II, encoded by EC042_1412.
- a tRNA precursor with a 5' extension + H2O -> an uncharged tRNA + a tRNA fragment in the cytosol. ribonuclease P protein component, encoded by EC042_4060.
- a polycistronic tRNA precursor + H2O -> a tRNA precursor with a 5' extension and a long 3' trailer + a polycistronic tRNA precursor in the cytosol. ribonuclease E, encoded by EC042_1153.
- a polycistronic tRNA precursor + H2O -> a tRNA precursor with a 5' extension and a short 3' extension + a polycistronic tRNA precursor in the cytosol. ribonuclease E, encoded by EC042_1153.
- a tRNA precursor with a 5' extension and a short 3' extension + phosphate -> a tRNA precursor with a 5' extension + a ribonucleoside diphosphate in the cytosol. ribonuclease PH, encoded by EC042_3949.
- a tRNA precursor with a 5' extension and a short 3' extension -> a tRNA precursor with a 5' extension + a ribonucleoside 5'-monophosphate in the cytosol. ribonuclease D, encoded by EC042_1969.
- a tRNA precursor with a 5' extension and a long 3' trailer + H2O -> a tRNA precursor with a 5' extension and a short 3' extension + a nucleoside 5'-monophosphate in the cytosol. exoribonuclease II, encoded by EC042_1412.

Genes: EC042_4060, EC042_1412, EC042_1153, EC042_3949, EC042_1969

Subsystem: tRNA processing